Cardiolipin Biosynthesis CL(20:3(11Z,14Z,17Z)/20:5(5Z,8Z,11Z,14Z,17Z)/18:4(6Z,9Z,12Z,15Z)/20:3(11Z,14Z,17Z)) (SMP0251783)

Organism: Homo sapiens
Category: Metabolite Pathway / Metabolic

Reactions among these elements
1. Dihydroxyacetone phosphate + NADH => Glycerol 3-phosphate + NAD; enzyme: Glycerol-3-phosphate dehydrogenase [NAD(+)], cytoplasmic (GPD1)

Proteins
Glycerol-3-phosphate dehydrogenase [NAD(+)], cytoplasmic (GPD1, P21695); 1-Acyl-sn-glycerol-3-phosphate acyltransferase epsilon (AGPAT5, Q9NUQ2); Phosphatidate cytidylyltransferase 2 (CDS2, O95674); CDP-diacylglycerol--glycerol-3-phosphate 3-phosphatidyltransferase, mitochondrial (PGS1, Q32NB8); Phosphatidylglycerophosphatase and protein-tyrosine phosphatase 1 (PTPMT1, Q8WUK0); Cardiolipin synthase (CRLS1, Q9UJA2); Glycerol-3-phosphate acyltransferase

Genes in the diagram
GPAM

Metabolites
Coenzyme A; Cytidine monophosphate; Cytidine triphosphate; Dihydroxyacetone phosphate; Eicosapentaenoyl-CoA; Eicosatrienoyl-CoA; Glycerol 3-phosphate; Hydrogen Ion; NAD; NADH; PG(16:0/16:0); Phosphate; Pyrophosphate; Water

Summary
Cardiolipin (CL) is an important component of the inner mitochondrial membrane where it constitutes about 20% of the total lipid composition. It is essential for the optimal function of numerous enzymes that are involved in mitochondrial energy metabolism (Wikipedia). Cardiolipin biosynthesis occurs mainly in the mitochondria, but there also exists an alternative synthesis route for CDP-diacylglycerol that takes place in the endoplasmic reticulum. This second route may supplement this pathway. All membrane-localized enzymes are coloured dark green in the image. First, dihydroxyacetone phosphate (or glycerone phosphate) from glycolysis is used by the cytosolic enzyme glycerol-3-phosphate dehydrogenase [NAD(+)] to synthesize sn-glycerol 3-phosphate. Second, the mitochondrial outer membrane enzyme glycerol-3-phosphate acyltransferase esterifies an acyl-group to the sn-1 position of sn-glycerol 3-phosphate to form 1-acyl-sn-glycerol 3-phosphate (lysophosphatidic acid or LPA). Third, the enzyme 1-acyl-sn-glycerol-3-phosphate acyltransferase converts LPA into phosphatidic acid (PA or 1,2-diacyl-sn-glycerol 3-phosphate) by esterifying an acyl-group to the sn-2 position of the glycerol backbone. PA is then transferred to the inner mitochondrial membrane to continue cardiolipin synthesis. Fourth, magnesium-dependent phosphatidate cytidylyltransferase catalyzes the conversion of PA into CDP-diacylglycerol. Fifth, CDP-diacylglycerol--glycerol-3-phosphate 3-phosphatidyltransferase synthesizes phosphatidylglycerophosphate (PGP). Sixth, phosphatidylglycerophosphatase and protein-tyrosine phosphatase dephosphorylates PGP to form phosphatidylglycerol (PG). Last, cardiolipin synthase catalyzes the synthesis of cardiolipin by transferring a phosphatidyl group from a second CDP-diacylglycerol to PG. It requires a divalent metal cation cofactor.

References
PMID 16678169, PMID 21173190, PMID 22409430, PMID 18238778, PMID 16460752, PMID 24549054, PMID 7772607, PMID 14702039, PMID 17974005